Leaf299 (apachecolab/GEM-Generation-Pipeline): Ascorbate and aldarate metabolism
Organism: an organism or community that the file does not name
5 reactions and 4 genes.

1. 2,5-diketo-D-gluconate reductase
   2,5-diketo-D-gluconate + H+ + NADPH → 2-Dehydro-L-gulonate + NADP+  (cytosol)
   Genes: WP_055787949.1 or WP_055793842.1
   MetaNetX MNXR97489

2. Glucarate dehydratase, EC 4.2.1.40
   D-Glucarate → 5-Dehydro-4-deoxy-D-glucarate + H_2O  (cytosol)
   Genes: WP_055789895.1
   Rhea 14573, 14574; KEGG R02752; MetaNetX MNXR145040

3. L-ascorbate 6-phosphate lactonase, EC 3.1.1.-
   L-ascorbate-6-phosphate + H_2O → 3-keto-L-gulonate-6-phosphate + H+  (cytosol)
   Rhea 28803, 28804; MetaNetX MNXR151645

4. Glucarate dehydratase, EC 4.2.1.40
   D-Glucarate → 5 Dehydro 4 deoxy D glucarate + H_2O  (cytosol)
   Rhea 14573, 14574; KEGG R02752; MetaNetX MNXR145040

5. 5 dehydro 4 deoxyglucarate dehydratase
   5 Dehydro 4 deoxy D glucarate + H+ → 2 5 Dioxopentanoate + CO_2 + H_2O  (cytosol)
   Genes: WP_055791420.1
   KEGG R02279; MetaNetX MNXR97069

Genes: WP_055791420.1, WP_055787949.1, WP_055793842.1, WP_055789895.1